Pathway: Metabolic pathways - Coccomyxa subellipsoidea (part 9 of 11)
KEGG pathway csl01100
Organism: Coccomyxa subellipsoidea (Eukaryotes > Plants > Green algae > Trebouxiophyceae)
The steps and any description are KEGG's general ones. This genome's genes are matched to them by orthology.

Further reactions
* UMP <=> Uridine. dUTP + Uridine <=> dUDP + UMP (R02332). Catalysed by uridine kinase: COCSUDRAFT_31146, COCSUDRAFT_49381, COCSUDRAFT_64468.
* Riboflavin <=> FMN. FMN + H2O <=> Riboflavin + Orthophosphate (R00548, EC 3.1.3.102, 3.1.3.2). Catalysed by tartrate-resistant acid phosphatase type 5: COCSUDRAFT_5483, COCSUDRAFT_66390; riboflavin kinase / FMN hydrolase: COCSUDRAFT_53673.
* FAD <=> FMN. FAD + H2O <=> AMP + FMN (R00160, EC 3.6.1.18). Catalysed by ADP-ribose/FAD diphosphatase: COCSUDRAFT_10765, COCSUDRAFT_40300.
* Thiamin diphosphate <=> Thiamin monophosphate. Thiamin diphosphate + H2O <=> Thiamin monophosphate + Orthophosphate (R00615, EC 3.6.1.-). Catalysed by ribosome biogenesis GTPase / thiamine phosphate phosphatase: COCSUDRAFT_17957.
* Thiamin diphosphate <=> Thiamin triphosphate. Thiamin diphosphate + ADP <=> Thiamin triphosphate + AMP (R11319, EC 2.7.4.3). Catalysed by adenylate kinase: COCSUDRAFT_17923, COCSUDRAFT_29851, COCSUDRAFT_32281, COCSUDRAFT_65858.
* Inositol 1-phosphate <=> myo-Inositol. Inositol 1-phosphate + H2O <=> myo-Inositol + Orthophosphate (R01185, EC 3.1.3.25). Catalysed by myo-inositol-1(or 4)-monophosphatase: COCSUDRAFT_13932; inositol-phosphate phosphatase / L-galactose 1-phosphate phosphatase: COCSUDRAFT_47143; inositol-phosphate phosphatase / L-galactose 1-phosphate phosphatase / histidinol-phosphatase: COCSUDRAFT_17466.
* myo-Inositol + CDP-diacylglycerol <=> 1-Phosphatidyl-D-myo-inositol. CDP-diacylglycerol + myo-Inositol <=> CMP + 1-Phosphatidyl-D-myo-inositol (R01802, EC 2.7.8.11). Catalysed by CDP-diacylglycerol--inositol 3-phosphatidyltransferase: COCSUDRAFT_20883.
* 1-Phosphatidyl-D-myo-inositol <=> 1-Phosphatidyl-1D-myo-inositol 3-phosphate. ATP + 1-Phosphatidyl-D-myo-inositol <=> ADP + 1-Phosphatidyl-1D-myo-inositol 3-phosphate (R03362, EC 2.7.1.137). Catalysed by phosphatidylinositol 3-kinase: COCSUDRAFT_37386.
* 1-Phosphatidyl-D-myo-inositol <=> 1-Phosphatidyl-1D-myo-inositol 3-phosphate. 1-Phosphatidyl-1D-myo-inositol 3-phosphate + H2O <=> 1-Phosphatidyl-D-myo-inositol + Orthophosphate (R03363, EC 3.1.3.67). Catalysed by phosphatidylinositol-3,4,5-trisphosphate 3-phosphatase and dual-specificity protein phosphatase PTEN: COCSUDRAFT_66502.
* 1-Phosphatidyl-D-myo-inositol <=> 1-Phosphatidyl-1D-myo-inositol 4-phosphate. 1-Phosphatidyl-1D-myo-inositol 4-phosphate + H2O <=> 1-Phosphatidyl-D-myo-inositol + Orthophosphate (R11680, EC 3.1.3.-). Catalysed by phosphatidylinositol 4-phosphatase: COCSUDRAFT_11753.
* Menaquinone <=> Menaquinol. Menaquinone + H+ + NADH <=> Menaquinol + NAD+ (R02964, EC 1.6.5.2). Catalysed by NAD(P)H dehydrogenase (quinone): COCSUDRAFT_31027, COCSUDRAFT_58332.
* 2-Polyprenyl-6-methoxyphenol <=> 2-Polyprenyl-6-methoxy-1,4-benzoquinone. 2-Polyprenyl-6-methoxyphenol + Oxygen <=> 2-Polyprenyl-6-methoxy-1,4-benzoquinone + H2O (R08773, EC 1.14.13.-). Catalysed by 4-hydroxy-3-polyprenylbenzoate 5-hydroxylase / 2-methoxy-6-polyprenylphenol 4-hydroxylase: COCSUDRAFT_36009.
* 2-Polyprenyl-6-methoxy-1,4-benzoquinone <=> 2-Polyprenyl-3-methyl-6-methoxy-1,4-benzoquinone. 2-Polyprenyl-6-methoxy-1,4-benzoquinone + S-Adenosyl-L-methionine <=> 2-Polyprenyl-3-methyl-6-methoxy-1,4-benzoquinone + S-Adenosyl-L-homocysteine (R08774). Catalysed by 2-methoxy-6-polyprenyl-1,4-benzoquinol methylase: COCSUDRAFT_41267.
* L-Homocysteine <=> L-Methionine. S-Methyl-L-methionine + L-Homocysteine <=> 2 L-Methionine (R11063, EC 2.1.1.10). Catalysed by homocysteine S-methyltransferase: COCSUDRAFT_38052.
* Sucrose <=> D-Glucose + D-Fructose. Sucrose + H2O <=> D-Fructose + D-Glucose (R00801, EC 3.2.1.26). Catalysed by beta-fructofuranosidase: COCSUDRAFT_11333, COCSUDRAFT_27048, COCSUDRAFT_67413.
* alpha,alpha-Trehalose <=> D-Glucose. alpha,alpha-Trehalose + H2O <=> 2 D-Glucose (R00010, EC 3.2.1.28). Catalysed by alpha,alpha-trehalase: COCSUDRAFT_37140.
* UDP-glucose <=> Sucrose. UDP-glucose + D-Fructose <=> UDP + Sucrose (R00806, EC 2.4.1.13). Catalysed by sucrose synthase: COCSUDRAFT_38455.
* UDP-glucose <=> alpha,alpha'-Trehalose 6-phosphate. UDP-glucose + alpha-D-Glucose 6-phosphate <=> UDP + alpha,alpha'-Trehalose 6-phosphate (R02737, EC 2.4.1.15). Catalysed by trehalose 6-phosphate synthase/phosphatase: COCSUDRAFT_34928, COCSUDRAFT_42956.
* alpha,alpha'-Trehalose 6-phosphate <=> alpha,alpha-Trehalose. alpha,alpha'-Trehalose 6-phosphate + H2O <=> alpha,alpha-Trehalose + Orthophosphate (R02778, EC 3.1.3.12). Catalysed by trehalose 6-phosphate phosphatase: COCSUDRAFT_65033; trehalose 6-phosphate synthase/phosphatase: COCSUDRAFT_34928, COCSUDRAFT_42956.
* Cellobiose <=> D-Glucose. Cellobiose + H2O <=> 2 D-Glucose (R00306, EC 3.2.1.21). Catalysed by beta-glucosidase: COCSUDRAFT_38560.
* Cellulose <=> Cellodextrin. Cellulose + H2O <=> Cellulose + Cellodextrin (R11307, EC 3.2.1.4). Catalysed by endoglucanase: COCSUDRAFT_14218, COCSUDRAFT_41950, COCSUDRAFT_44181, COCSUDRAFT_49274, COCSUDRAFT_61296, COCSUDRAFT_66267, COCSUDRAFT_66819.
* Cellodextrin <=> Cellobiose. Cellodextrin + (n-2) H2O <=> (n-2) D-Glucose + Cellobiose (R02887, EC 3.2.1.21). Catalysed by beta-glucosidase: COCSUDRAFT_38560.
* Cellodextrin <=> Cellobiose (R11308, EC 3.2.1.4). Catalysed by endoglucanase: COCSUDRAFT_14218, COCSUDRAFT_41950, COCSUDRAFT_44181, COCSUDRAFT_49274, COCSUDRAFT_61296, COCSUDRAFT_66267, COCSUDRAFT_66819.
* beta-D-Glucoside <=> D-Glucose. beta-D-Glucoside + H2O <=> D-Glucose + ROH (R03527, EC 3.2.1.21). Catalysed by beta-glucosidase: COCSUDRAFT_38560.
* UDP-glucuronate <=> D-Glucuronate. UDP-glucuronate + H2O <=> UDP + D-Glucuronate (R08615, EC 2.4.1.17). Catalysed by glucuronosyltransferase: COCSUDRAFT_46052, COCSUDRAFT_46961, COCSUDRAFT_62318, COCSUDRAFT_65542, COCSUDRAFT_66757.
* D-Glucuronolactone <=> D-Glucarate. D-Glucuronolactone + NAD+ + 2 H2O <=> D-Glucarate + NADH + H+ (R02957, EC 1.2.1.3). Catalysed by aldehyde dehydrogenase (NAD+): COCSUDRAFT_12562, COCSUDRAFT_31641, COCSUDRAFT_54894.
* O-Succinyl-L-homoserine <=> 2-Oxobutanoate. O-Succinyl-L-homoserine + H2O <=> 2-Oxobutanoate + Succinate + Ammonia (R00999, EC 2.5.1.48). Catalysed by cystathionine gamma-synthase: COCSUDRAFT_27251.
* O-Succinyl-L-homoserine <=> L-Homocysteine. O-Succinyl-L-homoserine + Hydrogen sulfide <=> L-Homocysteine + Succinate (R01288, EC 2.5.1.48). Catalysed by cystathionine gamma-synthase: COCSUDRAFT_27251.
* (GlcNAc)3 (LFuc)1 (Man)3 (Asn)1 <=> (GlcNAc)3 (LFuc)2 (Man)3. GDP-L-fucose + G10770 <=> GDP + G05477 (R11318, EC 2.4.1.214). Catalysed by glycoprotein 3-alpha-L-fucosyltransferase: COCSUDRAFT_37671.
* (GlcNAc)4 (Man)3 (Xyl)1 (Asn)1 <=> (GlcNAc)4 (LFuc)1 (Man)3 (Xyl)1 (Asn)1. GDP-L-fucose + G00179 <=> GDP + G13056 (R09318, EC 2.4.1.214). Catalysed by glycoprotein 3-alpha-L-fucosyltransferase: COCSUDRAFT_37671.
* Indole-3-acetaldehyde <=> Indole-3-acetate. Indole-3-acetaldehyde + NAD+ + H2O <=> Indole-3-acetate + NADH + H+ (R02678, EC 1.2.1.3). Catalysed by aldehyde dehydrogenase (NAD+): COCSUDRAFT_12562, COCSUDRAFT_31641, COCSUDRAFT_54894.
* (Indol-3-yl)acetamide <=> Indole-3-acetate. (Indol-3-yl)acetamide + H2O <=> Indole-3-acetate + Ammonia (R03096, EC 3.5.1.4). Catalysed by amidase: COCSUDRAFT_16119, COCSUDRAFT_44823.
* L-Kynurenine <=> 4-(2-Aminophenyl)-2,4-dioxobutanoate. L-Kynurenine + 2-Oxoglutarate <=> 4-(2-Aminophenyl)-2,4-dioxobutanoate + L-Glutamate (R01956, EC 2.6.1.7). Catalysed by kynurenine/2-aminoadipate aminotransferase: COCSUDRAFT_44586.
* 3-Hydroxyanthranilate <=> Cinnavalininate. 2 3-Hydroxyanthranilate + 4 Oxygen <=> Cinnavalininate + 2 Superoxide + 2 Hydrogen peroxide + 2 H+ (R02670, EC 1.11.1.6). Catalysed by catalase: COCSUDRAFT_15220, COCSUDRAFT_25301, COCSUDRAFT_37867, COCSUDRAFT_38659.
* Nicotinate D-ribonucleotide <=> Nicotinate D-ribonucleoside. Nicotinate D-ribonucleotide + H2O <=> Nicotinate D-ribonucleoside + Orthophosphate (R03346, EC 3.1.3.5, 3.1.3.-). Catalysed by 5'/3'-nucleotidase: COCSUDRAFT_16740; IMP and pyridine-specific 5'-nucleotidase: COCSUDRAFT_59997.
* Nicotinate D-ribonucleoside <=> Nicotinate. Nicotinate D-ribonucleoside + H2O <=> Nicotinate + D-Ribose (R10046, EC 3.2.2.3). Catalysed by uridine nucleosidase: COCSUDRAFT_83455.
* NAD+ <=> NADP+. ATP + NAD+ <=> ADP + NADP+ (R00104, EC 2.7.1.23). Catalysed by NAD+ kinase: COCSUDRAFT_49005, COCSUDRAFT_63074.
* NAD+ <=> Nicotinamide. NAD+ + Histone N6-acetyl-L-lysine + H2O <=> Nicotinamide + Histone-L-lysine + O-Acetyl-ADP-ribose + H+ (R10633, EC 2.3.1.286). Catalysed by NAD-dependent protein deacetylase/lipoamidase sirtuin 4: COCSUDRAFT_36598; NAD-dependent protein deacetylase sirtuin 6: COCSUDRAFT_13968.
* NAD+ <=> Nicotinamide. NAD+ + Protein N6-acetyl-L-lysine + H2O <=> Nicotinamide + Protein lysine + O-Acetyl-ADP-ribose + H+ (R10634, EC 2.3.1.286). Catalysed by NAD-dependent protein deacetylase/lipoamidase sirtuin 4: COCSUDRAFT_36598; NAD-dependent protein deacetylase sirtuin 6: COCSUDRAFT_13968.
* dGDP <=> dGTP. dGTP + Pyruvate <=> dGDP + Phosphoenolpyruvate (R01858, EC 2.7.1.40). Catalysed by pyruvate kinase: COCSUDRAFT_32937, COCSUDRAFT_37338, COCSUDRAFT_53369, COCSUDRAFT_61449, COCSUDRAFT_67234.
* dGDP <=> dGMP. ATP + dGMP <=> ADP + dGDP (R02090, EC 2.7.4.8). Catalysed by guanylate kinase: COCSUDRAFT_13055, COCSUDRAFT_23884.
* dCDP <=> dCMP. ATP + dCMP <=> ADP + dCDP (R01665, EC 2.7.4.14). Catalysed by UMP-CMP kinase: COCSUDRAFT_17307, COCSUDRAFT_17599.
* Links Enzyme N6-(lipoyl)lysine + 4-Methyl-2-oxopentanoate and [Dihydrolipoyllysine-residue (2-methylpropanoyl)transferase] S-(3-methylbutanoyl)dihydrolipoyllysine. 4-Methyl-2-oxopentanoate + Enzyme N6-(lipoyl)lysine <=> [Dihydrolipoyllysine-residue (2-methylpropanoyl)transferase] S-(3-methylbutanoyl)dihydrolipoyllysine + CO2 (R01702, EC 1.2.4.4). Catalysed by 2-oxoisovalerate dehydrogenase E1 component subunit alpha: COCSUDRAFT_37567; 2-oxoisovalerate dehydrogenase E1 component subunit beta: COCSUDRAFT_38513.
* 1,4-beta-D-Mannan <=> D-Mannose. 1,4-beta-D-Mannan + (n-1) H2O <=> n D-Mannose (R01332, EC 3.2.1.78). Catalysed by mannan endo-1,4-beta-mannosidase: COCSUDRAFT_13500, COCSUDRAFT_15802, COCSUDRAFT_31812, COCSUDRAFT_41428, COCSUDRAFT_44382, COCSUDRAFT_46774, COCSUDRAFT_48791, COCSUDRAFT_49277, COCSUDRAFT_52258, COCSUDRAFT_53449, COCSUDRAFT_55731, COCSUDRAFT_56572, COCSUDRAFT_64306, COCSUDRAFT_67382.
* GDP-mannose <=> GDP-L-gulose (R07672, EC 5.1.3.18). Catalysed by GDP-D-mannose 3', 5'-epimerase: COCSUDRAFT_52441.
* GDP-L-gulose <=> GDP-L-galactose (R07673, EC 5.1.3.-). Catalysed by GDP-D-mannose 3', 5'-epimerase: COCSUDRAFT_52441.
* Ascorbate <=> Dehydroascorbate. Oxygen + 2 Ascorbate <=> 2 Dehydroascorbate + 2 H2O (R00068, EC 1.10.3.3). Catalysed by L-ascorbate oxidase: COCSUDRAFT_64152.
* Ascorbate <=> Monodehydroascorbate. NAD+ + 2 Ascorbate <=> NADH + 2 Monodehydroascorbate + H+ (R00095, EC 1.6.5.4). Catalysed by monodehydroascorbate reductase (NADH): COCSUDRAFT_22455, COCSUDRAFT_33977.
* Ascorbate <=> Dehydroascorbate. Ascorbate + Hydrogen peroxide <=> Dehydroascorbate + 2 H2O (R00644, EC 1.11.1.11). Catalysed by L-ascorbate peroxidase: COCSUDRAFT_19106, COCSUDRAFT_20424, COCSUDRAFT_26227, COCSUDRAFT_49139, COCSUDRAFT_58469.
* Ascorbate <=> Dehydroascorbate. Dehydroascorbate + 2 Glutathione <=> Glutathione disulfide + Ascorbate (R01108, EC 1.8.5.1). Catalysed by glutathione dehydrogenase/transferase: COCSUDRAFT_31289, COCSUDRAFT_45129.
* Ascorbate <=> Monodehydroascorbate. 2 Ascorbate + Hydrogen peroxide <=> 2 Monodehydroascorbate + 2 H2O (R09540, EC 1.11.1.11). Catalysed by L-ascorbate peroxidase: COCSUDRAFT_19106, COCSUDRAFT_20424, COCSUDRAFT_26227, COCSUDRAFT_49139, COCSUDRAFT_58469.
* Formate <=> CO2. Formate + NAD+ <=> H+ + CO2 + NADH (R00519, EC 1.17.1.9). Catalysed by formate dehydrogenase: COCSUDRAFT_37789, COCSUDRAFT_57670.
* Oxalate <=> Oxalyl-CoA. ATP + Oxalate + CoA <=> AMP + Diphosphate + Oxalyl-CoA (R01558, EC 6.2.1.8). Catalysed by oxalate---CoA ligase: COCSUDRAFT_25469.
* 4-Guanidinobutanamide <=> 4-Guanidinobutanoate. 4-Guanidinobutanamide + H2O <=> 4-Guanidinobutanoate + Ammonia (R03180, EC 3.5.1.4). Catalysed by amidase: COCSUDRAFT_16119, COCSUDRAFT_44823.
* D-Arginine <=> 5-Guanidino-2-oxopentanoate. D-Arginine + H2O + Oxygen <=> 5-Guanidino-2-oxopentanoate + Ammonia + Hydrogen peroxide (R02923, EC 1.4.3.3). Catalysed by D-amino-acid oxidase: COCSUDRAFT_62130.
* Indole <=> L-Tryptophan. L-Serine + Indole <=> L-Tryptophan + H2O (R00674, EC 4.2.1.20). Catalysed by tryptophan synthase alpha chain: COCSUDRAFT_35786; tryptophan synthase beta chain: COCSUDRAFT_54533.
* Pyridoxal phosphate <=> Pyridoxamine phosphate. Pyridoxamine phosphate + H2O + Oxygen <=> Pyridoxal phosphate + Ammonia + Hydrogen peroxide (R00277, EC 1.4.3.5). Catalysed by pyridoxamine 5'-phosphate oxidase: COCSUDRAFT_83579.
* Pyridoxamine phosphate <=> Pyridoxamine. ATP + Pyridoxamine <=> ADP + Pyridoxamine phosphate (R02493, EC 2.7.1.35). Catalysed by pyridoxine kinase: COCSUDRAFT_18254.
* Pyridoxamine phosphate <=> Pyridoxamine. Pyridoxamine + Orthophosphate <=> Pyridoxamine phosphate + H2O (R02494, EC 3.1.3.74). Catalysed by pyridoxal phosphate phosphatase PHOSPHO2: COCSUDRAFT_41939.
* D-Gluconic acid <=> D-Glucono-1,5-lactone. D-Glucono-1,5-lactone + H2O <=> D-Gluconic acid (R01519, EC 3.1.1.17). Catalysed by gluconolactonase: COCSUDRAFT_39799.
* D-Glucono-1,5-lactone <=> beta-D-Glucose. beta-D-Glucose + NAD+ <=> D-Glucono-1,5-lactone + NADH + H+ (R01520, EC 1.1.1.47). Catalysed by glucose 1-dehydrogenase: COCSUDRAFT_17992.
* D-Glucono-1,5-lactone <=> beta-D-Glucose. beta-D-Glucose + NADP+ <=> D-Glucono-1,5-lactone + NADPH + H+ (R01521, EC 1.1.1.47). Catalysed by glucose 1-dehydrogenase: COCSUDRAFT_17992.
* D-Gluconic acid <=> 6-Phospho-D-gluconate. ATP + D-Gluconic acid <=> ADP + 6-Phospho-D-gluconate (R01737, EC 2.7.1.12). Catalysed by gluconokinase: COCSUDRAFT_83483.
* O-Phospho-L-serine <=> L-Cysteine. O-Phospho-L-serine + Hydrogen sulfide <=> L-Cysteine + Orthophosphate (R07274, EC 2.5.1.47). Catalysed by cysteine synthase: COCSUDRAFT_35350, COCSUDRAFT_48389, COCSUDRAFT_65155, COCSUDRAFT_67293.
* Tryptamine <=> Indole-3-acetaldehyde. Tryptamine + H2O + Oxygen <=> Indole-3-acetaldehyde + Ammonia + Hydrogen peroxide (R02173, EC 1.4.3.22). Catalysed by diamine oxidase: COCSUDRAFT_46300.
* Androsterone <=> Androsterone glucuronide. Androsterone + UDP-glucuronate <=> Androsterone glucuronide + UDP (R02478, EC 2.4.1.17). Catalysed by glucuronosyltransferase: COCSUDRAFT_46052, COCSUDRAFT_46961, COCSUDRAFT_62318, COCSUDRAFT_65542, COCSUDRAFT_66757.
* Estrone <=> Estradiol-17beta. Estradiol-17beta + NAD+ <=> Estrone + NADH + H+ (R02352, EC 1.1.1.62). Catalysed by 17beta-estradiol 17-dehydrogenase / very-long-chain 3-oxoacyl-CoA reductase: COCSUDRAFT_48005.
* Estriol <=> 16alpha-Hydroxyestrone. Estriol + NAD+ <=> 16alpha-Hydroxyestrone + NADH + H+ (R04681, EC 1.1.1.62). Catalysed by 17beta-estradiol 17-dehydrogenase / very-long-chain 3-oxoacyl-CoA reductase: COCSUDRAFT_48005.
* Estriol <=> 16alpha-Hydroxyestrone. Estriol + NADP+ <=> 16alpha-Hydroxyestrone + NADPH + H+ (R04682, EC 1.1.1.62). Catalysed by 17beta-estradiol 17-dehydrogenase / very-long-chain 3-oxoacyl-CoA reductase: COCSUDRAFT_48005.
* Estrone <=> Estradiol-17beta. Estradiol-17beta + NADP+ <=> Estrone + NADPH + H+ (R02353, EC 1.1.1.62). Catalysed by 17beta-estradiol 17-dehydrogenase / very-long-chain 3-oxoacyl-CoA reductase: COCSUDRAFT_48005.
* Thymidine <=> dTMP. ATP + Thymidine <=> ADP + dTMP (R01567, EC 2.7.1.21). Catalysed by thymidine kinase: COCSUDRAFT_15651, COCSUDRAFT_32466.
* dTMP <=> dTDP. dTDP + H2O <=> dTMP + Orthophosphate (R02092, EC 3.6.1.5). Catalysed by apyrase: COCSUDRAFT_28740.
* dTDP <=> dTTP. dTTP + H2O <=> dTDP + Orthophosphate (R02095, EC 3.6.1.5). Catalysed by apyrase: COCSUDRAFT_28740.
* Thymidine <=> dTMP. dTMP + H2O <=> Thymidine + Orthophosphate (R01569, EC 3.1.3.5, 3.1.3.89). Catalysed by 5'/3'-nucleotidase: COCSUDRAFT_16740; 5'-deoxynucleotidase: COCSUDRAFT_52437.
* 8-Amino-7-oxononanoate <=> 7,8-Diaminononanoate. Spermidine + 8-Amino-7-oxononanoate <=> N-(3-Aminopropyl)-4-aminobutanal + 7,8-Diaminononanoate (R13517, EC 2.6.1.127). Catalysed by bifunctional dethiobiotin synthetase / spermidine---8-amino-7-oxononanoate transaminase: COCSUDRAFT_810.
* 7,8-Diaminononanoate <=> 8-Amino-7-(carboxyamino)nonanoate. 7,8-Diaminononanoate + CO2 <=> 8-Amino-7-(carboxyamino)nonanoate (R12933, EC 6.3.3.3). Catalysed by bifunctional dethiobiotin synthetase / spermidine---8-amino-7-oxononanoate transaminase: COCSUDRAFT_810.
* Biotin <=> Biotinyl-5'-AMP. ATP + Biotin <=> Diphosphate + Biotinyl-5'-AMP (R01074, EC 6.3.4.10, 6.3.4.11, 6.3.4.15, 6.3.4.9). Catalysed by biotin---protein ligase: COCSUDRAFT_18259.
* Biotinyl-5'-AMP <=> Holo-[carboxylase]. Biotinyl-5'-AMP + Apo-[carboxylase] <=> AMP + Holo-[carboxylase] (R05145, EC 6.3.4.10, 6.3.4.11, 6.3.4.15, 6.3.4.9). Catalysed by biotin---protein ligase: COCSUDRAFT_18259.
* Allantoate <=> (S)-Ureidoglycine. Allantoate + H2O <=> (S)-Ureidoglycine + Ammonia + CO2 (R02423, EC 3.5.3.9). Catalysed by allantoate deiminase: COCSUDRAFT_66397.
* (S)-Ureidoglycine <=> (S)-Ureidoglycolate. (S)-Ureidoglycine + H2O <=> (S)-Ureidoglycolate + Ammonia (R05554, EC 3.5.3.26). Catalysed by (S)-ureidoglycine aminohydrolase: COCSUDRAFT_26407.
* (S)-Ureidoglycolate <=> Ammonia + Glyoxylate. (S)-Ureidoglycolate + H2O <=> Glyoxylate + 2 Ammonia + CO2 (R00469, EC 3.5.1.116). Catalysed by ureidoglycolate amidohydrolase: COCSUDRAFT_26081, COCSUDRAFT_52944.
* Urea <=> Urea-1-carboxylate. ATP + Urea + HCO3- <=> ADP + Orthophosphate + Urea-1-carboxylate (R00774, EC 6.3.4.6). Catalysed by urea/guanidine carboxylase: COCSUDRAFT_19857.
* HCO3- <=> CO2. HCO3- + H+ <=> CO2 + H2O (R10092, EC 4.2.1.1). Catalysed by carbonic anhydrase: COCSUDRAFT_48539, COCSUDRAFT_67822.
* Starch <=> Dextrin. Starch <=> Dextrin + Maltose (R02112, EC 3.2.1.1, 3.2.1.2). Catalysed by alpha-amylase: COCSUDRAFT_17342, COCSUDRAFT_19451, COCSUDRAFT_28437, COCSUDRAFT_47893; beta-amylase: COCSUDRAFT_20858, COCSUDRAFT_21624, COCSUDRAFT_27423.
* Maltodextrin <=> Maltose. Maltodextrin + H2O <=> Maltose (R11262, EC 3.2.1.1, 3.2.1.2). Catalysed by alpha-amylase: COCSUDRAFT_17342, COCSUDRAFT_19451, COCSUDRAFT_28437, COCSUDRAFT_47893; beta-amylase: COCSUDRAFT_20858, COCSUDRAFT_21624, COCSUDRAFT_27423.
* Maltose <=> D-Glucose. Amylose + n D-Glucose <=> n Maltose (R05196, EC 2.4.1.25). Catalysed by 4-alpha-glucanotransferase: COCSUDRAFT_28856, COCSUDRAFT_47370.
* 6-Pyruvoyltetrahydropterin <=> 6-Lactoyl-5,6,7,8-tetrahydropterin. 6-Lactoyl-5,6,7,8-tetrahydropterin + NADP+ <=> 6-Pyruvoyltetrahydropterin + NADPH + H+ (R04285, EC 1.1.1.184). Catalysed by carbonyl reductase 1: COCSUDRAFT_55771.
* 7,8-Dihydrobiopterin <=> Sepiapterin. 7,8-Dihydrobiopterin + NADP+ <=> Sepiapterin + NADPH + H+ (R02975, EC 1.1.1.184). Catalysed by carbonyl reductase 1: COCSUDRAFT_55771.
* 4a-Hydroxytetrahydrobiopterin <=> Dihydrobiopterin. 4a-Hydroxytetrahydrobiopterin <=> Dihydrobiopterin + H2O (R04734, EC 4.2.1.96). Catalysed by 4a-hydroxytetrahydrobiopterin dehydratase: COCSUDRAFT_15998, COCSUDRAFT_18000, COCSUDRAFT_8543.
* Tyramine <=> 4-Hydroxyphenylacetaldehyde. Tyramine + H2O + Oxygen <=> 4-Hydroxyphenylacetaldehyde + Ammonia + Hydrogen peroxide (R02382, EC 1.4.3.21). Catalysed by primary-amine oxidase: COCSUDRAFT_28332, COCSUDRAFT_29142, COCSUDRAFT_45839.
* Very-long-chain acyl-CoA <=> Very-long-chain trans-2,3-dehydroacyl-CoA. Very-long-chain acyl-CoA + NADP+ <=> Very-long-chain trans-2,3-dehydroacyl-CoA + NADPH + H+ (R10828, EC 1.3.1.93). Catalysed by very-long-chain enoyl-CoA reductase: COCSUDRAFT_36177.
* 1,3-Diaminopropane <=> 3-Aminopropanal. 1,3-Diaminopropane + Oxygen + H2O <=> 3-Aminopropanal + Ammonia + Hydrogen peroxide (R03139, EC 1.4.3.21). Catalysed by primary-amine oxidase: COCSUDRAFT_28332, COCSUDRAFT_29142, COCSUDRAFT_45839.
* (S)-4-Hydroxymandelonitrile <=> Dhurrin. Dhurrin + H2O <=> (S)-4-Hydroxymandelonitrile + beta-D-Glucose (R10035, EC 3.2.1.21). Catalysed by beta-glucosidase: COCSUDRAFT_38560.
* Sphinganine <=> Sphinganine 1-phosphate. ATP + Sphinganine <=> ADP + Sphinganine 1-phosphate (R02976, EC 2.7.1.91). Catalysed by sphingosine kinase: COCSUDRAFT_83701.
* Sphinganine 1-phosphate <=> Ethanolamine phosphate. Sphinganine 1-phosphate <=> Ethanolamine phosphate + Hexadecanal (R02464, EC 4.1.2.27). Catalysed by sphinganine-1-phosphate aldolase: COCSUDRAFT_64705.
* Ethanolamine phosphate <=> Acetaldehyde. Ethanolamine phosphate + H2O <=> Acetaldehyde + Ammonia + Orthophosphate (R00748, EC 4.2.3.2). Catalysed by ethanolamine-phosphate phospho-lyase: COCSUDRAFT_36628.
* Sphinganine <=> Dihydroceramide. Dihydroceramide + H2O <=> Fatty acid + Sphinganine (R06518, EC 3.5.1.23). Catalysed by neutral ceramidase: COCSUDRAFT_43643.
* Phytosphingosine <=> Phytoceramide. Phytoceramide + H2O <=> Fatty acid + Phytosphingosine (R06528, EC 3.5.1.23). Catalysed by neutral ceramidase: COCSUDRAFT_43643.
* N-Acylsphingosine <=> Ceramide 1-phosphate. ATP + N-Acylsphingosine <=> ADP + Ceramide 1-phosphate (R01495, EC 2.7.1.138). Catalysed by ceramide kinase: COCSUDRAFT_56197, COCSUDRAFT_66245.
* N-Acylsphingosine <=> Sphingosine. Acyl-CoA + Sphingosine <=> CoA + N-Acylsphingosine (R01496, EC 2.3.1.291, 2.3.1.297). Catalysed by very-long-chain ceramide synthase: COCSUDRAFT_37754; ceramide synthase: COCSUDRAFT_66904.
* Sphingosine <=> Psychosine. UDP-alpha-D-galactose + Sphingosine <=> UDP + Psychosine (R01928, EC 2.4.1.47). Catalysed by ceramide galactosyltransferase: COCSUDRAFT_47003.
* N-Acylsphingosine <=> Sphingomyelin. Sphingomyelin + H2O <=> N-Acylsphingosine + Choline phosphate (R02541, EC 3.1.4.12). Catalysed by sphingomyelin phosphodiesterase 2: COCSUDRAFT_68268.
* S-(Hydroxymethyl)glutathione <=> S-Formylglutathione. S-(Hydroxymethyl)glutathione + NAD+ <=> S-Formylglutathione + NADH + H+ (R06983, EC 1.1.1.284). Catalysed by S-(hydroxymethyl)glutathione dehydrogenase / alcohol dehydrogenase: COCSUDRAFT_53256.
* (GlcNAc)2 (Man)5 (Asn)1 <=> (GlcNAc)3 (Man)5 (Asn)1. UDP-N-acetyl-D-glucosamine + G00012 <=> UDP + G00013 (R05983, EC 2.4.1.101). Catalysed by alpha-1,3-mannosyl-glycoprotein beta-1,2-N-acetylglucosaminyltransferase: COCSUDRAFT_3892.
* Molybdoenzyme molybdenum cofactor <=> Thio-molybdenum cofactor. Molybdoenzyme molybdenum cofactor + L-Cysteine + Reduced acceptor + H+ <=> Thio-molybdenum cofactor + L-Alanine + H2O + Acceptor (R11583, EC 2.8.1.9). Catalysed by molybdenum cofactor sulfurtransferase: COCSUDRAFT_19457.
* Dopamine <=> 3,4-Dihydroxyphenylacetaldehyde. Dopamine + H2O + Oxygen <=> 3,4-Dihydroxyphenylacetaldehyde + Ammonia + Hydrogen peroxide (R04300, EC 1.4.3.21). Catalysed by primary-amine oxidase: COCSUDRAFT_28332, COCSUDRAFT_29142, COCSUDRAFT_45839.
* gamma-L-Glutamyl-L-cysteine <=> 5-Oxoproline + L-Cysteine (R02743, EC 4.3.2.9). Catalysed by gamma-glutamylcyclotransferase, plant: COCSUDRAFT_18395.
* 5-Oxoproline <=> L-Glutamate. ATP + 5-Oxoproline + 2 H2O <=> ADP + Orthophosphate + L-Glutamate (R00251, EC 3.5.2.9). Catalysed by 5-oxoprolinase (ATP-hydrolysing): COCSUDRAFT_11457.
* Propanoate <=> Propanoyl-CoA. ATP + Propanoate + CoA <=> AMP + Diphosphate + Propanoyl-CoA (R00925, EC 6.2.1.1). Catalysed by acetyl-CoA synthetase: COCSUDRAFT_24798, COCSUDRAFT_28174.
* D-Tagatose 6-phosphate <=> D-Tagatose 1,6-bisphosphate. D-Tagatose 6-phosphate + ATP <=> D-Tagatose 1,6-bisphosphate + ADP (R03236, EC 2.7.1.11). Catalysed by 6-phosphofructokinase 1: COCSUDRAFT_11132, COCSUDRAFT_52357.
* D-Tagatose 6-phosphate <=> D-Tagatose 1,6-bisphosphate. CTP + D-Tagatose 6-phosphate <=> CDP + D-Tagatose 1,6-bisphosphate (R03237, EC 2.7.1.11). Catalysed by 6-phosphofructokinase 1: COCSUDRAFT_11132, COCSUDRAFT_52357.
* D-Tagatose 6-phosphate <=> D-Tagatose 1,6-bisphosphate. UTP + D-Tagatose 6-phosphate <=> UDP + D-Tagatose 1,6-bisphosphate (R03238, EC 2.7.1.11). Catalysed by 6-phosphofructokinase 1: COCSUDRAFT_11132, COCSUDRAFT_52357.
* D-Tagatose 6-phosphate <=> D-Tagatose 1,6-bisphosphate. ITP + D-Tagatose 6-phosphate <=> IDP + D-Tagatose 1,6-bisphosphate (R03239, EC 2.7.1.11). Catalysed by 6-phosphofructokinase 1: COCSUDRAFT_11132, COCSUDRAFT_52357.
* 1D-myo-Inositol 1,4-bisphosphate <=> myo-Inositol 4-phosphate. 1D-myo-Inositol 1,4-bisphosphate + H2O <=> myo-Inositol 4-phosphate + Orthophosphate (R03393, EC 3.1.3.57). Catalysed by 3'(2'), 5'-bisphosphate nucleotidase / inositol polyphosphate 1-phosphatase: COCSUDRAFT_37844.
* myo-Inositol 4-phosphate <=> myo-Inositol. myo-Inositol 4-phosphate + H2O <=> myo-Inositol + Orthophosphate (R01186, EC 3.1.3.25). Catalysed by myo-inositol-1(or 4)-monophosphatase: COCSUDRAFT_13932; inositol-phosphate phosphatase / L-galactose 1-phosphate phosphatase: COCSUDRAFT_47143; inositol-phosphate phosphatase / L-galactose 1-phosphate phosphatase / histidinol-phosphatase: COCSUDRAFT_17466.
* 1D-myo-Inositol 1,3,4,5-tetrakisphosphate <=> 1D-myo-Inositol 1,3,4-trisphosphate. ATP + 1D-myo-Inositol 1,3,4-trisphosphate <=> ADP + 1D-myo-Inositol 1,3,4,5-tetrakisphosphate (R03428, EC 2.7.1.159). Catalysed by inositol-1,3,4-trisphosphate 5/6-kinase / inositol-tetrakisphosphate 1-kinase: COCSUDRAFT_64519; inositol-1,3,4-trisphosphate 5/6-kinase: COCSUDRAFT_54300.
* D-myo-Inositol 1,4,5-trisphosphate <=> 1D-myo-Inositol 1,4,5,6-tetrakisphosphate. ATP + D-myo-Inositol 1,4,5-trisphosphate <=> ADP + 1D-myo-Inositol 1,4,5,6-tetrakisphosphate (R05800, EC 2.7.1.151). Catalysed by inositol-polyphosphate multikinase: COCSUDRAFT_48149.
* 1D-myo-Inositol 1,4,5,6-tetrakisphosphate <=> 1D-myo-Inositol 1,3,4,5,6-pentakisphosphate. ATP + 1D-myo-Inositol 1,4,5,6-tetrakisphosphate <=> ADP + 1D-myo-Inositol 1,3,4,5,6-pentakisphosphate (R05801, EC 2.7.1.151). Catalysed by inositol-polyphosphate multikinase: COCSUDRAFT_48149.
* Agmatine <=> N-Carbamoylputrescine. Agmatine + H2O <=> N-Carbamoylputrescine + Ammonia (R01416, EC 3.5.3.12). Catalysed by agmatine deiminase: COCSUDRAFT_22766, COCSUDRAFT_29196, COCSUDRAFT_31523, COCSUDRAFT_35944, COCSUDRAFT_66758.
* N-Carbamoylputrescine <=> Putrescine. N-Carbamoylputrescine + H2O <=> Putrescine + CO2 + Ammonia (R01152, EC 3.5.1.53). Catalysed by N-carbamoylputrescine amidase: COCSUDRAFT_48894, COCSUDRAFT_67831.
* Putrescine <=> 4-Aminobutyraldehyde. Putrescine + Oxygen + H2O <=> 4-Aminobutyraldehyde + Ammonia + Hydrogen peroxide (R01151, EC 1.4.3.22). Catalysed by diamine oxidase: COCSUDRAFT_46300.
* 4-Aminobutyraldehyde <=> 4-Aminobutanoate. 4-Aminobutyraldehyde + NADP+ + H2O <=> 4-Aminobutanoate + NADPH + H+ (R01986, EC 1.2.1.3). Catalysed by aldehyde dehydrogenase (NAD+): COCSUDRAFT_12562, COCSUDRAFT_31641, COCSUDRAFT_54894.
* 4-Aminobutyraldehyde <=> 4-Aminobutanoate. 4-Aminobutyraldehyde + NAD+ + H2O <=> 4-Aminobutanoate + NADH + H+ (R02549, EC 1.2.1.3). Catalysed by aldehyde dehydrogenase (NAD+): COCSUDRAFT_12562, COCSUDRAFT_31641, COCSUDRAFT_54894.
